One subsystem of AGORA2 Escherichia coli KTE73, a genome-scale metabolic model of Escherichia coli KTE73, version 2.01: 1154 reactions (part 4 of 6).

reaction | equation | compartment | EC | gene rule | PMID
Glycyl-L-aspartate transport via ABC system, periplasmatic | ATP [cytosol] + Glycyl-L-aspartate [periplasm] + H2O [cytosol] -> ADP [cytosol] + Glycyl-L-aspartate [cytosol] + H+ [cytosol] + phosphate [cytosol] | several | - | - | -
glycine betaine diffusion extracellular to periplasm | glycine betaine [extracellular space] <-> glycine betaine [periplasm] | several | - | - | -
Glycine betaine transport via ABC system, periplasmatic | ATP [cytosol] + glycine betaine [periplasm] + H2O [cytosol] -> ADP [cytosol] + glycine betaine [cytosol] + H+ [cytosol] + phosphate [cytosol] | several | - | - | -
Glycine betaine transport via proton symport, reversible, periplasmatic | glycine betaine [periplasm] + H+ [periplasm] <-> glycine betaine [cytosol] + H+ [cytosol] | several | - | - | -
Glycerol 3-phosphate diffusion extracellular to periplasm | Glycerol 3-phosphate [extracellular space] <-> Glycerol 3-phosphate [periplasm] | several | - | - | -
sn-Glycerol 3-phosphate transport via ABC system, periplasmatic | ATP [cytosol] + Glycerol 3-phosphate [periplasm] + H2O [cytosol] -> ADP [cytosol] + Glycerol 3-phosphate [cytosol] + H+ [cytosol] + phosphate [cytosol] | several | 3.6.3.20 | - | -
glycerol-3-phosphate transport in via proton symport irreversible, periplasmatic | Glycerol 3-phosphate [periplasm] + H+ [periplasm] -> Glycerol 3-phosphate [cytosol] + H+ [cytosol] | several | - | - | -
Gly-Cys diffusion extracellular to periplasm | Gly-Cys [extracellular space] <-> Gly-Cys [periplasm] | several | - | - | -
Gly-Cys ABC transporter, periplasmatic | ATP [cytosol] + Gly-Cys [periplasm] + H2O [cytosol] -> ADP [cytosol] + Gly-Cys [cytosol] + H+ [cytosol] + phosphate [cytosol] | several | - | - | -
Glycerol diffusion extracellular to periplasm | Glycerol [extracellular space] <-> Glycerol [periplasm] | several | - | - | -
Glycerol Transport via Channel, periplasmatic | Glycerol [cytosol] <-> Glycerol [periplasm] | several | - | - | -
Glycyl-L-glutamine diffusion extracellular to periplasm | Glycyl-L-glutamine [extracellular space] <-> Glycyl-L-glutamine [periplasm] | several | - | - | -
Glycyl-L-glutamine transport via ABC system, periplasmatic | ATP [cytosol] + Glycyl-L-glutamine [periplasm] + H2O [cytosol] -> ADP [cytosol] + Glycyl-L-glutamine [cytosol] + H+ [cytosol] + phosphate [cytosol] | several | - | - | -
Glycyl-L-glutamate diffusion extracellular to periplasm | Glycyl-L-glutamate [extracellular space] <-> Glycyl-L-glutamate [periplasm] | several | - | - | -
Glycyl-L-glutamate transport via ABC system, periplasmatic | ATP [cytosol] + Glycyl-L-glutamate [periplasm] + H2O [cytosol] -> ADP [cytosol] + Glycyl-L-glutamate [cytosol] + H+ [cytosol] + phosphate [cytosol] | several | - | - | -
Glycylleucine diffusion extracellular to periplasm | Glycylleucine [extracellular space] <-> Glycylleucine [periplasm] | several | - | - | -
Transport of Glycylleucine by the Apical Pept1 Amino Acid Transporters, periplasmatic | Glycylleucine [periplasm] + H+ [periplasm] -> Glycylleucine [cytosol] + H+ [cytosol] | several | - | - | -
Glycyl-L-methionine diffusion extracellular to periplasm | Glycyl-L-methionine [extracellular space] <-> Glycyl-L-methionine [periplasm] | several | - | - | -
Glycyl-L-methionine transport via ABC system, periplasmatic | ATP [cytosol] + Glycyl-L-methionine [periplasm] + H2O [cytosol] -> ADP [cytosol] + Glycyl-L-methionine [cytosol] + H+ [cytosol] + phosphate [cytosol] | several | - | - | -
Glycylphenylalanine diffusion extracellular to periplasm | Glycylphenylalanine [extracellular space] <-> Glycylphenylalanine [periplasm] | several | - | - | -
Glycyl-L-phenylalanine transport via ABC system, periplasmatic | ATP [cytosol] + Glycylphenylalanine [periplasm] + H2O [cytosol] -> ADP [cytosol] + Glycylphenylalanine [cytosol] + H+ [cytosol] + phosphate [cytosol] | several | - | - | -
Glycylproline diffusion extracellular to periplasm | Glycylproline [extracellular space] <-> Glycylproline [periplasm] | several | - | - | -
Glycyl-L-proline transport via ABC system, periplasmatic | ATP [cytosol] + Glycylproline [periplasm] + H2O [cytosol] -> ADP [cytosol] + Glycylproline [cytosol] + H+ [cytosol] + phosphate [cytosol] | several | - | - | -
Glycyl-L-tyrosine diffusion extracellular to periplasm | Glycyl-L-tyrosine [extracellular space] <-> Glycyl-L-tyrosine [periplasm] | several | - | - | -
Glycyl-L-tyrosine transport via ABC system, periplasmatic | ATP [cytosol] + Glycyl-L-tyrosine [periplasm] + H2O [cytosol] -> ADP [cytosol] + Glycyl-L-tyrosine [cytosol] + H+ [cytosol] + phosphate [cytosol] | several | - | - | -
Glycine diffusion extracellular to periplasm | Glycine [extracellular space] <-> Glycine [periplasm] | several | - | - | -
Glycine Reversible Transport via Proton Symport, periplasmatic | Glycine [periplasm] + H+ [periplasm] <-> Glycine [cytosol] + H+ [cytosol] | several | - | - | -
Gemfibrozil 1-O-Beta-Glucuronide diffusion extracellular to periplasm | Gemfibrozil 1-O-Beta-Glucuronide [extracellular space] <-> Gemfibrozil 1-O-Beta-Glucuronide [periplasm] | several | - | - | -
Glucuronate transport in via proton symport Gemfibrozil 1-O-Beta-Glucuronide, periplasmatic | Gemfibrozil 1-O-Beta-Glucuronide [periplasm] + H+ [periplasm] -> Gemfibrozil 1-O-Beta-Glucuronide [cytosol] + H+ [cytosol] | several | - | - | -
M3 Glucuronide diffusion extracellular to periplasm | M3 Glucuronide [extracellular space] <-> M3 Glucuronide [periplasm] | several | - | - | -
Glucuronate transport in via proton symport M3 Glucuronide, periplasmatic | M3 Glucuronide [periplasm] + H+ [periplasm] -> M3 Glucuronide [cytosol] + H+ [cytosol] | several | - | - | -
beta-glucuronidase reaction product export Gemfibrozil M3 (Benzoic Acid Metabolite), periplasmatic | Gemfibrozil M3 (Benzoic Acid Metabolite) [cytosol] -> Gemfibrozil M3 (Benzoic Acid Metabolite) [periplasm] | several | - | - | -
Gemfibrozil M3 (Benzoic Acid Metabolite) diffusion extracellular to periplasm | Gemfibrozil M3 (Benzoic Acid Metabolite) [extracellular space] <-> Gemfibrozil M3 (Benzoic Acid Metabolite) [periplasm] | several | - | - | -
M2 Glucuronide diffusion extracellular to periplasm | M2 Glucuronide [extracellular space] <-> M2 Glucuronide [periplasm] | several | - | - | -
Glucuronate transport in via proton symport M2 Glucuronide, periplasmatic | M2 Glucuronide [periplasm] + H+ [periplasm] -> M2 Glucuronide [cytosol] + H+ [cytosol] | several | - | - | -
beta-glucuronidase reaction product export Gemfibrozil M2 (Benzyl Alcohol Metabolite), periplasmatic | Gemfibrozil M2 (Benzyl Alcohol Metabolite) [cytosol] -> Gemfibrozil M2 (Benzyl Alcohol Metabolite) [periplasm] | several | - | - | -
Gemfibrozil M2 (Benzyl Alcohol Metabolite) diffusion extracellular to periplasm | Gemfibrozil M2 (Benzyl Alcohol Metabolite) [extracellular space] <-> Gemfibrozil M2 (Benzyl Alcohol Metabolite) [periplasm] | several | - | - | -
M1 Glucuronide diffusion extracellular to periplasm | M1 Glucuronide [extracellular space] <-> M1 Glucuronide [periplasm] | several | - | - | -
Glucuronate transport in via proton symport M1 Glucuronide, periplasmatic | M1 Glucuronide [periplasm] + H+ [periplasm] -> M1 Glucuronide [cytosol] + H+ [cytosol] | several | - | - | -
beta-glucuronidase reaction product export Gemfibrozil M1 (4-Ring Hydroxylated Metabolite), periplasmatic | Gemfibrozil M1 (4-Ring Hydroxylated Metabolite) [cytosol] -> Gemfibrozil M1 (4-Ring Hydroxylated Metabolite) [periplasm] | several | - | - | -
Gemfibrozil M1 (4-Ring Hydroxylated Metabolite) diffusion extracellular to periplasm | Gemfibrozil M1 (4-Ring Hydroxylated Metabolite) [extracellular space] <-> Gemfibrozil M1 (4-Ring Hydroxylated Metabolite) [periplasm] | several | - | - | -
beta-glucuronidase reaction product export Gemfibrozil, periplasmatic | Gemfibrozil [cytosol] -> Gemfibrozil [periplasm] | several | - | - | -
Gemfibrozil diffusion extracellular to periplasm | Gemfibrozil [extracellular space] <-> Gemfibrozil [periplasm] | several | - | - | -
Guanosine diffusion extracellular to periplasm | Guanosine [extracellular space] <-> Guanosine [periplasm] | several | - | - | -
Guanosine Transport in via Proton Symport Reversible, periplasmatic | Guanosine [periplasm] + H+ [periplasm] <-> Guanosine [cytosol] + H+ [cytosol] | several | - | - | -
glucuronide-thiomethyl-acetaminophen conjugate diffusion extracellular to periplasm | glucuronide-thiomethyl-acetaminophen conjugate [extracellular space] <-> glucuronide-thiomethyl-acetaminophen conjugate [periplasm] | several | - | - | -
Glucuronate transport in via proton symport glucuronide-thiomethyl-acetaminophen conjugate, periplasmatic | glucuronide-thiomethyl-acetaminophen conjugate [periplasm] + H+ [periplasm] -> glucuronide-thiomethyl-acetaminophen conjugate [cytosol] + H+ [cytosol] | several | - | - | -
Water diffusion extracellular to periplasm | H2O [extracellular space] <-> H2O [periplasm] | several | - | - | -
H2O Transport via Diffusion, periplasmatic | H2O [periplasm] <-> H2O [cytosol] | several | - | - | -
hydrogen transport, periplasmatic | Hydrogen [cytosol] <-> Hydrogen [periplasm] | several | - | - | -
Hydrogen diffusion extracellular to periplasm | Hydrogen [extracellular space] <-> Hydrogen [periplasm] | several | - | - | -
Hexadecanoate (n-C16:0) diffusion extracellular to periplasm | Hexadecanoate (n-C16:0) [extracellular space] <-> Hexadecanoate (n-C16:0) [periplasm] | several | - | - | -
Hexadecanoate transport via proton symport, periplasmatic | H+ [periplasm] + Hexadecanoate (n-C16:0) [periplasm] -> H+ [cytosol] + Hexadecanoate (n-C16:0) [cytosol] | several | - | - | -
hexanesulfonate diffusion extracellular to periplasm | hexanesulfonate [extracellular space] <-> hexanesulfonate [periplasm] | several | - | - | -
hexanesulfonate transport via ABC system, periplasmatic | ATP [cytosol] + H2O [cytosol] + hexanesulfonate [periplasm] -> ADP [cytosol] + H+ [cytosol] + hexanesulfonate [cytosol] + phosphate [cytosol] | several | - | - | -
Mercury (Hg+2) ABC transporter, periplasmatic | ATP [cytosol] + H2O [cytosol] + Hg2+ [cytosol] -> ADP [cytosol] + H+ [cytosol] + Hg2+ [periplasm] + phosphate [cytosol] | several | - | - | -
Hg2+ diffusion extracellular to periplasm | Hg2+ [extracellular space] <-> Hg2+ [periplasm] | several | - | - | -
L-histidine diffusion extracellular to periplasm | L-histidine [extracellular space] <-> L-histidine [periplasm] | several | - | - | -
Transport of L-Histidine by Y+ Transporter, periplasmatic | L-histidine [cytosol] <-> L-histidine [periplasm] | several | - | - | -
L-histidine transport via ABC system, periplasmatic | ATP [cytosol] + H2O [cytosol] + L-histidine [periplasm] -> ADP [cytosol] + H+ [cytosol] + L-histidine [cytosol] + phosphate [cytosol] | several | 3.6.3.21 | - | -
L histidine transport in via proton symport, periplasmatic | H+ [periplasm] + L-histidine [periplasm] -> H+ [cytosol] + L-histidine [cytosol] | several | - | - | -
Hesperetin 3,7-Diglucuronide diffusion extracellular to periplasm | Hesperetin 3,7-Diglucuronide [extracellular space] <-> Hesperetin 3,7-Diglucuronide [periplasm] | several | - | - | -
Glucuronate transport in via proton symport Hesperetin 3 7-Diglucuronide, periplasmatic | H+ [periplasm] + Hesperetin 3,7-Diglucuronide [periplasm] -> H+ [cytosol] + Hesperetin 3,7-Diglucuronide [cytosol] | several | - | - | -
Hesperetin 3-O-Glucuronide 7-Sulfate diffusion extracellular to periplasm | Hesperetin 3-O-Glucuronide 7-Sulfate [extracellular space] <-> Hesperetin 3-O-Glucuronide 7-Sulfate [periplasm] | several | - | - | -
Glucuronate transport in via proton symport Hesperetin 3-O-Glucuronide 7-Sulfate, periplasmatic | H+ [periplasm] + Hesperetin 3-O-Glucuronide 7-Sulfate [periplasm] -> H+ [cytosol] + Hesperetin 3-O-Glucuronide 7-Sulfate [cytosol] | several | - | - | -
Hesperetin 3-O-Glucuronide (Aglycone Of Hesperidin) diffusion extracellular to periplasm | Hesperetin 3-O-Glucuronide (Aglycone Of Hesperidin) [extracellular space] <-> Hesperetin 3-O-Glucuronide (Aglycone Of Hesperidin) [periplasm] | several | - | - | -
Glucuronate transport in via proton symport Hesperetin 3-O-Glucuronide (Aglycone Of Hesperidin), periplasmatic | H+ [periplasm] + Hesperetin 3-O-Glucuronide (Aglycone Of Hesperidin) [periplasm] -> H+ [cytosol] + Hesperetin 3-O-Glucuronide (Aglycone Of Hesperidin) [cytosol] | several | - | - | -
beta-glucuronidase reaction product export Hesperetin 3-O-Glucuronide (Aglycone Of Hesperidin), periplasmatic | Hesperetin 3-O-Glucuronide (Aglycone Of Hesperidin) [cytosol] -> Hesperetin 3-O-Glucuronide (Aglycone Of Hesperidin) [periplasm] | several | - | - | -
beta-glucuronidase reaction product export Hesperetin 3-O-Sulfate, periplasmatic | Hesperetin 3-O-Sulfate [cytosol] -> Hesperetin 3-O-Sulfate [periplasm] | several | - | - | -
Hesperetin 3-O-Sulfate diffusion extracellular to periplasm | Hesperetin 3-O-Sulfate [extracellular space] <-> Hesperetin 3-O-Sulfate [periplasm] | several | - | - | -
Hesperetin 7-O-Glucuronide 3-Sulfate diffusion extracellular to periplasm | Hesperetin 7-O-Glucuronide 3-Sulfate [extracellular space] <-> Hesperetin 7-O-Glucuronide 3-Sulfate [periplasm] | several | - | - | -
Glucuronate transport in via proton symport Hesperetin 7-O-Glucuronide 3-Sulfate, periplasmatic | H+ [periplasm] + Hesperetin 7-O-Glucuronide 3-Sulfate [periplasm] -> H+ [cytosol] + Hesperetin 7-O-Glucuronide 3-Sulfate [cytosol] | several | - | - | -
Hesperetin 7-O-Glucuronide (Aglycone Of Hesperidin) diffusion extracellular to periplasm | Hesperetin 7-O-Glucuronide (Aglycone Of Hesperidin) [extracellular space] <-> Hesperetin 7-O-Glucuronide (Aglycone Of Hesperidin) [periplasm] | several | - | - | -
Glucuronate transport in via proton symport Hesperetin 7-O-Glucuronide (Aglycone Of Hesperidin), periplasmatic | H+ [periplasm] + Hesperetin 7-O-Glucuronide (Aglycone Of Hesperidin) [periplasm] -> H+ [cytosol] + Hesperetin 7-O-Glucuronide (Aglycone Of Hesperidin) [cytosol] | several | - | - | -
beta-glucuronidase reaction product export Hesperetin 7-O-Glucuronide (Aglycone Of Hesperidin), periplasmatic | Hesperetin 7-O-Glucuronide (Aglycone Of Hesperidin) [cytosol] -> Hesperetin 7-O-Glucuronide (Aglycone Of Hesperidin) [periplasm] | several | - | - | -
beta-glucuronidase reaction product export Hesperetin 7-O-Sulfate, periplasmatic | Hesperetin 7-O-Sulfate [cytosol] -> Hesperetin 7-O-Sulfate [periplasm] | several | - | - | -
Hesperetin 7-O-Sulfate diffusion extracellular to periplasm | Hesperetin 7-O-Sulfate [extracellular space] <-> Hesperetin 7-O-Sulfate [periplasm] | several | - | - | -
beta-glucuronidase reaction product export Hesperetin, periplasmatic | Hesperetin [cytosol] -> Hesperetin [periplasm] | several | - | - | -
Hesperetin diffusion extracellular to periplasm | Hesperetin [extracellular space] <-> Hesperetin [periplasm] | several | - | - | -
Hypoxanthine diffusion extracellular to periplasm | Hypoxanthine [extracellular space] <-> Hypoxanthine [periplasm] | several | - | - | -
Hypoxanthine transport irreversible, periplasmatic | Hypoxanthine [periplasm] -> Hypoxanthine [cytosol] | several | - | - | -
proton diffusion extracellular to periplasm | H+ [extracellular space] <-> H+ [periplasm] | several | - | - | -
ibuprofen acyl glucuronide diffusion extracellular to periplasm | ibuprofen acyl glucuronide [extracellular space] <-> ibuprofen acyl glucuronide [periplasm] | several | - | - | -
Glucuronate transport in via proton symport ibuprofen acyl glucuronide, periplasmatic | H+ [periplasm] + ibuprofen acyl glucuronide [periplasm] -> H+ [cytosol] + ibuprofen acyl glucuronide [cytosol] | several | - | - | -
beta-glucuronidase reaction product export ibuprofen-S, periplasmatic | ibuprofen-S [cytosol] -> ibuprofen-S [periplasm] | several | - | - | -
ibuprofen-S diffusion extracellular to periplasm | ibuprofen-S [extracellular space] <-> ibuprofen-S [periplasm] | several | - | - | -
L-Idonate diffusion extracellular to periplasm | L-Idonate [extracellular space] <-> L-Idonate [periplasm] | several | - | - | -
L-idonate transport via proton symport, reversible, periplasmatic | H+ [periplasm] + L-Idonate [periplasm] <-> H+ [cytosol] + L-Idonate [cytosol] | several | 3.6.3 | - | -
L-isoleucine diffusion extracellular to periplasm | L-isoleucine [extracellular space] <-> L-isoleucine [periplasm] | several | - | - | -
L-isoleucine transport via ABC system, periplasmatic | ATP [cytosol] + H2O [cytosol] + L-isoleucine [periplasm] -> ADP [cytosol] + H+ [cytosol] + L-isoleucine [cytosol] + phosphate [cytosol] | several | - | - | -
L-isoleucine reversible transport via proton symport, periplasmatic | H+ [periplasm] + L-isoleucine [periplasm] <-> H+ [cytosol] + L-isoleucine [cytosol] | several | - | - | -
Indomethacin Glucuronide diffusion extracellular to periplasm | Indomethacin Glucuronide [extracellular space] <-> Indomethacin Glucuronide [periplasm] | several | - | - | -
Glucuronate transport in via proton symport Indomethacin Glucuronide, periplasmatic | H+ [periplasm] + Indomethacin Glucuronide [periplasm] -> H+ [cytosol] + Indomethacin Glucuronide [cytosol] | several | - | - | -
beta-glucuronidase reaction product export Indomethacin, periplasmatic | Indomethacin [cytosol] -> Indomethacin [periplasm] | several | - | - | -
Indomethacin diffusion extracellular to periplasm | Indomethacin [extracellular space] <-> Indomethacin [periplasm] | several | - | - | -
indole-3-acetate diffusion extracellular to periplasm | indole-3-acetate [extracellular space] <-> indole-3-acetate [periplasm] | several | - | - | -
Indole-3-acetate transport in via proton symport reversible, periplasmatic | H+ [periplasm] + indole-3-acetate [periplasm] <-> H+ [cytosol] + indole-3-acetate [cytosol] | several | - | - | -
Indole diffusion extracellular to periplasm | Indole [extracellular space] <-> Indole [periplasm] | several | - | - | -
Indole transport via proton symport, reversible, periplasmatic | H+ [periplasm] + Indole [periplasm] <-> H+ [cytosol] + Indole [cytosol] | several | - | - | -
Inosine diffusion extracellular to periplasm | Inosine [extracellular space] <-> Inosine [periplasm] | several | - | - | -
Inosine Transport in via Proton Symport, Reversible, periplasmatic | H+ [periplasm] + Inosine [periplasm] <-> H+ [cytosol] + Inosine [cytosol] | several | - | - | -
Indanyl Glucuronide M1 diffusion extracellular to periplasm | Indanyl Glucuronide M1 [extracellular space] <-> Indanyl Glucuronide M1 [periplasm] | several | - | - | -
Glucuronate transport in via proton symport Indanyl Glucuronide M1, periplasmatic | H+ [periplasm] + Indanyl Glucuronide M1 [periplasm] -> H+ [cytosol] + Indanyl Glucuronide M1 [cytosol] | several | - | - | -
beta-glucuronidase reaction product export Indinavir, periplasmatic | Indinavir [cytosol] -> Indinavir [periplasm] | several | - | - | -
Indinavir diffusion extracellular to periplasm | Indinavir [extracellular space] <-> Indinavir [periplasm] | several | - | - | -
Isethionic acid diffusion extracellular to periplasm | Isethionic acid [extracellular space] <-> Isethionic acid [periplasm] | several | - | - | -
isethionate transport via ABC system, periplasmatic | ATP [cytosol] + H2O [cytosol] + Isethionic acid [periplasm] -> ADP [cytosol] + H+ [cytosol] + Isethionic acid [cytosol] + phosphate [cytosol] | several | - | - | -
Isoniazid diffusion extracellular to periplasm | Isoniazid [extracellular space] <-> Isoniazid [periplasm] | several | - | - | -
Isoniazid permease, periplasmatic | Isoniazid [periplasm] <-> Isoniazid [cytosol] | several | - | - | -
Isosorbide 5-Mononitrate 2-Beta-D-Glucuronide diffusion extracellular to periplasm | Isosorbide 5-Mononitrate 2-Beta-D-Glucuronide [extracellular space] <-> Isosorbide 5-Mononitrate 2-Beta-D-Glucuronide [periplasm] | several | - | - | -
Glucuronate transport in via proton symport Isosorbide 5-Mononitrate 2-Beta-D-Glucuronide, periplasmatic | H+ [periplasm] + Isosorbide 5-Mononitrate 2-Beta-D-Glucuronide [periplasm] -> H+ [cytosol] + Isosorbide 5-Mononitrate 2-Beta-D-Glucuronide [cytosol] | several | - | - | -
beta-glucuronidase reaction product export Isosorbide 5-Mononitrate, periplasmatic | Isosorbide 5-Mononitrate [cytosol] -> Isosorbide 5-Mononitrate [periplasm] | several | - | - | -
Isosorbide 5-Mononitrate  diffusion extracellular to periplasm | Isosorbide 5-Mononitrate [extracellular space] <-> Isosorbide 5-Mononitrate [periplasm] | several | - | - | -
Ketoprofen Glucuronide diffusion extracellular to periplasm | Ketoprofen Glucuronide [extracellular space] <-> Ketoprofen Glucuronide [periplasm] | several | - | - | -
Glucuronate transport in via proton symport Ketoprofen Glucuronide, periplasmatic | H+ [periplasm] + Ketoprofen Glucuronide [periplasm] -> H+ [cytosol] + Ketoprofen Glucuronide [cytosol] | several | - | - | -
beta-glucuronidase reaction product export Ketoprofen (2-(3-Benzoylphenyl)Propionic Acid), periplasmatic | Ketoprofen (2-(3-Benzoylphenyl)Propionic Acid) [cytosol] -> Ketoprofen (2-(3-Benzoylphenyl)Propionic Acid) [periplasm] | several | - | - | -
Ketoprofen (2-(3-Benzoylphenyl)Propionic Acid) diffusion extracellular to periplasm | Ketoprofen (2-(3-Benzoylphenyl)Propionic Acid) [extracellular space] <-> Ketoprofen (2-(3-Benzoylphenyl)Propionic Acid) [periplasm] | several | - | - | -
potassium diffusion extracellular to periplasm | potassium [extracellular space] <-> potassium [periplasm] | several | - | - | -
potassium transport via uniport reversible (facilitated diffusion), periplasmatic | potassium [periplasm] <-> potassium [cytosol] | several | - | - | -
potassium proton antiporter irreversible, periplasmatic | H+ [periplasm] + potassium [cytosol] -> H+ [cytosol] + potassium [periplasm] | several | - | - | -
Lactulose diffusion extracellular to periplasm | Lactulose [extracellular space] <-> Lactulose [periplasm] | several | - | - | -
Lactulose transport via proton symport, periplasmatic | H+ [periplasm] + Lactulose [periplasm] <-> H+ [cytosol] + Lactulose [cytosol] | several | - | - | -
D-lactate diffusion extracellular to periplasm | D-lactate [extracellular space] <-> D-lactate [periplasm] | several | - | - | -
D-Lactate Transport via Proton Symport, periplasmatic | H+ [periplasm] + D-lactate [periplasm] <-> H+ [cytosol] + D-lactate [cytosol] | several | - | - | -
L-lactate diffusion extracellular to periplasm | L-lactate [extracellular space] <-> L-lactate [periplasm] | several | - | - | -
L-Lactate Reversible Transport via Proton Symport, periplasmatic | H+ [periplasm] + L-lactate [periplasm] <-> H+ [cytosol] + L-lactate [cytosol] | several | - | - | -
Lactose diffusion extracellular to periplasm | Lactose [extracellular space] <-> Lactose [periplasm] | several | - | - | -
lactose transport via ABC system (import), periplasmatic | ATP [cytosol] + H2O [cytosol] + Lactose [periplasm] -> ADP [cytosol] + H+ [cytosol] + Lactose [cytosol] + phosphate [cytosol] | several | - | - | -
Lactose transport via proton symport, periplasmatic | H+ [periplasm] + Lactose [periplasm] <-> H+ [cytosol] + Lactose [cytosol] | several | - | - | -
L-cysteate(1-) diffusion extracellular to periplasm | L-cysteate(1-) [extracellular space] <-> L-cysteate(1-) [periplasm] | several | - | - | -
L-cysteate transport via ABC system, periplasmatic | L-cysteate(1-) [periplasm] + ATP [cytosol] + H2O [cytosol] -> L-cysteate(1-) [cytosol] + ADP [cytosol] + H+ [cytosol] + phosphate [cytosol] | several | - | - | -
L-leucine diffusion extracellular to periplasm | L-leucine [extracellular space] <-> L-leucine [periplasm] | several | - | - | -
L-leucine transport via ABC system, periplasmatic | ATP [cytosol] + H2O [cytosol] + L-leucine [periplasm] -> ADP [cytosol] + H+ [cytosol] + L-leucine [cytosol] + phosphate [cytosol] | several | - | - | -
L-leucine reversible transport via proton symport, periplasmatic | H+ [periplasm] + L-leucine [periplasm] <-> H+ [cytosol] + L-leucine [cytosol] | several | - | - | -
beta-glucuronidase reaction product export Losartan-E3174/ losartan-M6, periplasmatic | Losartan-E3174/ losartan-M6 [cytosol] -> Losartan-E3174/ losartan-M6 [periplasm] | several | - | - | -
Losartan-E3174/ losartan-M6 diffusion extracellular to periplasm | Losartan-E3174/ losartan-M6 [extracellular space] <-> Losartan-E3174/ losartan-M6 [periplasm] | several | - | - | -
Losartan-N1-glucuronide diffusion extracellular to periplasm | Losartan-N1-glucuronide [extracellular space] <-> Losartan-N1-glucuronide [periplasm] | several | - | - | -
Glucuronate transport in via proton symport Losartan-N1-glucuronide, periplasmatic | H+ [periplasm] + Losartan-N1-glucuronide [periplasm] -> H+ [cytosol] + Losartan-N1-glucuronide [cytosol] | several | - | - | -
Losartan-M4 (glucuronide derivative) diffusion extracellular to periplasm | Losartan-M4 (glucuronide derivative) [extracellular space] <-> Losartan-M4 (glucuronide derivative) [periplasm] | several | - | - | -
Glucuronate transport in via proton symport Losartan-M4 (glucuronide derivative), periplasmatic | H+ [periplasm] + Losartan-M4 (glucuronide derivative) [periplasm] -> H+ [cytosol] + Losartan-M4 (glucuronide derivative) [cytosol] | several | - | - | -
Losartan-N2-glucuronide / Losartan-M7 diffusion extracellular to periplasm | Losartan-N2-glucuronide / Losartan-M7 [extracellular space] <-> Losartan-N2-glucuronide / Losartan-M7 [periplasm] | several | - | - | -
Glucuronate transport in via proton symport Losartan-N2-glucuronide / Losartan-M7, periplasmatic | H+ [periplasm] + Losartan-N2-glucuronide / Losartan-M7 [periplasm] -> H+ [cytosol] + Losartan-N2-glucuronide / Losartan-M7 [cytosol] | several | - | - | -
beta-glucuronidase reaction product export Losartan, periplasmatic | Losartan [cytosol] -> Losartan [periplasm] | several | - | - | -
Losartan diffusion extracellular to periplasm | Losartan [extracellular space] <-> Losartan [periplasm] | several | - | - | -
L-lysine diffusion extracellular to periplasm | L-lysine [extracellular space] <-> L-lysine [periplasm] | several | - | - | -
L-lysine reversible transport via proton symport, periplasmatic | H+ [periplasm] + L-lysine [periplasm] <-> H+ [cytosol] + L-lysine [cytosol] | several | - | - | -
L-lysine transport out via proton antiport (cytoplasm to extracellular), periplasmatic | H+ [periplasm] + L-lysine [cytosol] -> H+ [cytosol] + L-lysine [periplasm] | several | - | - | -
Glycodeoxycholic Acid diffusion extracellular to periplasm | Glycodeoxycholic Acid [extracellular space] <-> Glycodeoxycholic Acid [periplasm] | several | - | - | -
Maltohexaose diffusion extracellular to periplasm | Maltohexaose [extracellular space] <-> Maltohexaose [periplasm] | several | - | - | -
maltohexaose transport via ABC system, periplasmatic | ATP [cytosol] + H2O [cytosol] + Maltohexaose [periplasm] -> ADP [cytosol] + H+ [cytosol] + Maltohexaose [cytosol] + phosphate [cytosol] | several | - | - | -
maltotriose diffusion extracellular to periplasm | maltotriose [extracellular space] <-> maltotriose [periplasm] | several | - | - | -
Maltotriose transport via ABC system, periplasmatic | ATP [cytosol] + H2O [cytosol] + maltotriose [periplasm] -> ADP [cytosol] + H+ [cytosol] + maltotriose [cytosol] + phosphate [cytosol] | several | 3.6.3 | - | -
Maltose diffusion extracellular to periplasm | Maltose [extracellular space] <-> Maltose [periplasm] | several | - | - | -
maltose transport via ABC system, periplasmatic | ATP [cytosol] + H2O [cytosol] + Maltose [periplasm] -> ADP [cytosol] + H+ [cytosol] + Maltose [cytosol] + phosphate [cytosol] | several | 3.6.3.19 | - | -
maltose transport via PEP:Pyr PTS, periplasmatic | Maltose [periplasm] + Phosphoenolpyruvate [cytosol] -> Maltose 6-phosphate [cytosol] + Pyruvate [cytosol] | several | - | - | -
(S)-malate(2-) diffusion extracellular to periplasm | L-malate [extracellular space] <-> L-malate [periplasm] | several | - | - | -
Malate transport via proton symport (2 H), periplasmatic | 2 H+ [periplasm] + L-malate [periplasm] -> 2 H+ [cytosol] + L-malate [cytosol] | several | - | - | -
L-malate reversible transport via proton symport, periplasmatic | H+ [periplasm] + L-malate [periplasm] <-> H+ [cytosol] + L-malate [cytosol] | several | - | - | -
D-Mannose 6-phosphate diffusion extracellular to periplasm | D-Mannose 6-phosphate [extracellular space] <-> D-Mannose 6-phosphate [periplasm] | several | - | - | -
Mannose-6-phosphate transport via phosphate antiport, periplasmatic | D-Mannose 6-phosphate [periplasm] + 2 phosphate [cytosol] -> D-Mannose 6-phosphate [cytosol] + 2 phosphate [periplasm] | several | - | - | -
mannotriose (beta-1,4) diffusion extracellular to periplasm | mannotriose (beta-1,4) [extracellular space] <-> mannotriose (beta-1,4) [periplasm] | several | - | - | -
mannotriose transport via ABC transporter, periplasmatic | ATP [cytosol] + H2O [cytosol] + mannotriose (beta-1,4) [periplasm] -> ADP [cytosol] + H+ [cytosol] + mannotriose (beta-1,4) [cytosol] + phosphate [cytosol] | several | - | - | -
D-Mannose diffusion extracellular to periplasm | D-Mannose [extracellular space] <-> D-Mannose [periplasm] | several | - | - | -
mannose transport via ABC transporter, periplasmatic | ATP [cytosol] + H2O [cytosol] + D-Mannose [periplasm] -> ADP [cytosol] + H+ [cytosol] + D-Mannose [cytosol] + phosphate [cytosol] | several | - | - | -
D-mannose transport via PEP:Pyr PTS, periplasmatic | D-Mannose [periplasm] + Phosphoenolpyruvate [cytosol] -> D-Mannose 6-phosphate [cytosol] + Pyruvate [cytosol] | several | - | - | -
Midazolam-Glucuronide diffusion extracellular to periplasm | Midazolam-Glucuronide [extracellular space] <-> Midazolam-Glucuronide [periplasm] | several | - | - | -
Glucuronate transport in via proton symport Midazolam-glucuronide, periplasmatic | H+ [periplasm] + Midazolam-Glucuronide [periplasm] -> H+ [cytosol] + Midazolam-Glucuronide [cytosol] | several | - | - | -
Midazolam Glucuronide diffusion extracellular to periplasm | Midazolam Glucuronide [extracellular space] <-> Midazolam Glucuronide [periplasm] | several | - | - | -
Glucuronate transport in via proton symport Midazolam Glucuronide, periplasmatic | H+ [periplasm] + Midazolam Glucuronide [periplasm] -> H+ [cytosol] + Midazolam Glucuronide [cytosol] | several | - | - | -
beta-glucuronidase reaction product export Midazolam, periplasmatic | Midazolam [cytosol] -> Midazolam [periplasm] | several | - | - | -
Midazolam diffusion extracellular to periplasm | Midazolam [extracellular space] <-> Midazolam [periplasm] | several | - | - | -
Melibiose diffusion extracellular to periplasm | Melibiose [extracellular space] <-> Melibiose [periplasm] | several | - | - | -
Melibiose transport in via symport, reversible, periplasmatic | H+ [periplasm] + Melibiose [periplasm] <-> H+ [cytosol] + Melibiose [cytosol] | several | - | - | -
methanol diffusion extracellular to periplasm | methanol [extracellular space] <-> methanol [periplasm] | several | - | - | -
Methanol Diffusion, periplasmatic | methanol [periplasm] <-> methanol [cytosol] | several | - | - | -
L-methionyl-L-alanine diffusion extracellular to periplasm | L-methionyl-L-alanine [extracellular space] <-> L-methionyl-L-alanine [periplasm] | several | - | - | -
L-methionyl-L-alanine transport via ABC system, periplasmatic | ATP [cytosol] + H2O [cytosol] + L-methionyl-L-alanine [periplasm] -> ADP [cytosol] + H+ [cytosol] + L-methionyl-L-alanine [cytosol] + phosphate [cytosol] | several | - | - | -
L-methionine-R-sulfoxide diffusion extracellular to periplasm | L-methionine-R-sulfoxide [extracellular space] <-> L-methionine-R-sulfoxide [periplasm] | several | - | - | -
L-methionine R-oxide transport via ABC system, periplasmatic | ATP [cytosol] + H2O [cytosol] + L-methionine-R-sulfoxide [periplasm] -> ADP [cytosol] + H+ [cytosol] + L-methionine-R-sulfoxide [cytosol] + phosphate [cytosol] | several | - | - | -
L-Methionine Sulfoxide diffusion extracellular to periplasm | L-Methionine Sulfoxide [extracellular space] <-> L-Methionine Sulfoxide [periplasm] | several | - | - | -
L-methionine S-oxide transport via ABC system, periplasmatic | ATP [cytosol] + H2O [cytosol] + L-Methionine Sulfoxide [periplasm] -> ADP [cytosol] + H+ [cytosol] + L-Methionine Sulfoxide [cytosol] + phosphate [cytosol] | several | - | - | -
D-Methionine diffusion extracellular to periplasm | D-Methionine [extracellular space] <-> D-Methionine [periplasm] | several | - | - | -
D-methionine transport via ABC system, periplasmatic | ATP [cytosol] + H2O [cytosol] + D-Methionine [periplasm] -> ADP [cytosol] + H+ [cytosol] + D-Methionine [cytosol] + phosphate [cytosol] | several | - | - | -
L-methionine diffusion extracellular to periplasm | L-methionine [extracellular space] <-> L-methionine [periplasm] | several | - | - | -
magnesium diffusion extracellular to periplasm | magnesium [extracellular space] <-> magnesium [periplasm] | several | - | - | -
magnesium transport via ABC system, periplasmatic | ATP [cytosol] + H2O [cytosol] + magnesium [periplasm] -> ADP [cytosol] + H+ [cytosol] + magnesium [cytosol] + phosphate [cytosol] | several | - | - | -
magnesium transport in/out via permease (no H+), periplasmatic | magnesium [cytosol] <-> magnesium [periplasm] | several | - | - | -
Misonidazole Glucuronide diffusion extracellular to periplasm | Misonidazole Glucuronide [extracellular space] <-> Misonidazole Glucuronide [periplasm] | several | - | - | -
Glucuronate transport in via proton symport Misonidazole Glucuronide, periplasmatic | H+ [periplasm] + Misonidazole Glucuronide [periplasm] -> H+ [cytosol] + Misonidazole Glucuronide [cytosol] | several | - | - | -
beta-glucuronidase reaction product export Misonidazole, periplasmatic | Misonidazole [cytosol] -> Misonidazole [periplasm] | several | - | - | -
Misonidazole diffusion extracellular to periplasm | Misonidazole [extracellular space] <-> Misonidazole [periplasm] | several | - | - | -
Menaquinone Secretion/ Uptake (Menaquinone 8), periplasmatic | Menaquinone 8 [cytosol] <-> Menaquinone 8 [periplasm] | several | - | - | -
Menaquinone 8 diffusion extracellular to periplasm | Menaquinone 8 [extracellular space] <-> Menaquinone 8 [periplasm] | several | - | - | -
Mn2+ diffusion extracellular to periplasm | Mn2+ [extracellular space] <-> Mn2+ [periplasm] | several | - | - | -
manganese transport in via proton symport, periplasmatic | H+ [periplasm] + Mn2+ [periplasm] -> H+ [cytosol] + Mn2+ [cytosol] | several | - | - | -

Subsystem: Transport, periplasmatic